Pathway: Glycerophospholipid metabolism - Methylomonas sp. LL1
KEGG pathway mell00564
Organism: Methylomonas sp. LL1 (Prokaryotes > Bacteria > other Gammaproteobacteria > Methylomonas)
Derived from the reference map by orthology, which does not show that the pathway is active here.
Class: Metabolism > Lipid metabolism

[Phosphatidylethanolamine (PE) biosynthesis, PA => PS => PE (module M00093, complete in this genome)]
Step 1: Phosphatidate => CDP-diacylglycerol. CTP + Phosphatidate <=> Diphosphate + CDP-diacylglycerol (R01799, EC 2.7.7.41). Catalysed by phosphatidate cytidylyltransferase: IVG45_04950, IVG45_14010.
Step 2: CDP-diacylglycerol => Phosphatidylserine. CDP-diacylglycerol + L-Serine <=> CMP + Phosphatidylserine (R01800, EC 2.7.8.8). Catalysed by CDP-diacylglycerol---serine O-phosphatidyltransferase: pssA (IVG45_11415).
Step 3: Phosphatidylserine => Phosphatidylethanolamine. Phosphatidylserine <=> Phosphatidylethanolamine + CO2 (R02055, EC 4.1.1.65). Catalysed by phosphatidylserine decarboxylase: psd (IVG45_20585).

[Further reactions]
  1,2-Diacyl-sn-glycerol => Phosphatidate. ATP + 1,2-Diacyl-sn-glycerol <=> ADP + Phosphatidate (R02240, EC 2.7.1.107). Catalysed by diacylglycerol kinase (ATP): IVG45_05125.
  sn-Glycero-3-phosphocholine => sn-Glycerol 3-phosphate + Choline. sn-Glycero-3-phosphocholine + H2O <=> Choline + sn-Glycerol 3-phosphate (R01030, EC 3.1.4.46). Catalysed by glycerophosphoryl diester phosphodiesterase: IVG45_21055.
  sn-Glycerol 3-phosphate <=> Glycerone phosphate. sn-Glycerol 3-phosphate + NAD+ <=> Glycerone phosphate + NADH + H+ (R00842, EC 1.1.1.94). Catalysed by glycerol-3-phosphate dehydrogenase (NAD(P)+): IVG45_16895.
  1-Acyl-sn-glycerol 3-phosphate => Phosphatidate. Phosphatidate + CoA <=> 1-Acyl-sn-glycerol 3-phosphate + Acyl-CoA (R02241, EC 2.3.1.51). Catalysed by 1-acyl-sn-glycerol-3-phosphate acyltransferase: IVG45_16060.
  sn-Glycerol 3-phosphate <=> Glycerone phosphate. sn-Glycerol 3-phosphate + NADP+ <=> Glycerone phosphate + NADPH + H+ (R00844, EC 1.1.1.94). Catalysed by glycerol-3-phosphate dehydrogenase (NAD(P)+): IVG45_16895.
  sn-Glycerol 3-phosphate => 1-Acyl-sn-glycerol 3-phosphate. Acyl phosphate + sn-Glycerol 3-phosphate <=> 1-Acyl-sn-glycerol 3-phosphate + Orthophosphate (R12241, EC 2.3.1.275). Catalysed by acyl phosphate:glycerol-3-phosphate acyltransferase: plsY (IVG45_20235).
  sn-Glycero-3-phosphoethanolamine => Ethanolamine + sn-Glycerol 3-phosphate. sn-Glycero-3-phosphoethanolamine + H2O <=> Ethanolamine + sn-Glycerol 3-phosphate (R01470, EC 3.1.4.46). Catalysed by glycerophosphoryl diester phosphodiesterase: IVG45_21055.
  2-Acyl-sn-glycero-3-phosphoethanolamine => Phosphatidylethanolamine. Acyl-[acyl-carrier protein] + 2-Acyl-sn-glycero-3-phosphoethanolamine <=> Acyl-carrier protein + Phosphatidylethanolamine (R04864, EC 2.3.1.40). Catalysed by acyl-[acyl-carrier-protein]-phospholipid O-acyltransferase / long-chain-fatty-acid--[acyl-carrier-protein] ligase: IVG45_08905.
  CDP-diacylglycerol => Phosphatidylglycerophosphate. CDP-diacylglycerol + sn-Glycerol 3-phosphate <=> CMP + Phosphatidylglycerophosphate (R01801, EC 2.7.8.5). Catalysed by CDP-diacylglycerol---glycerol-3-phosphate 3-phosphatidyltransferase: pgsA (IVG45_02245).
  Phosphatidylglycerol => Cardiolipin. Phosphatidylglycerol + Phosphatidylethanolamine <=> Cardiolipin + Ethanolamine (R11062, EC 2.7.8.-). Catalysed by cardiolipin synthase C: IVG45_10110.

[Other genes on the map]
  IVG45_02545: phosphatidylglycerophosphatase

[Modules complete in this genome]
  Phosphatidylethanolamine (PE) biosynthesis, PA => PS => PE (M00093)
